Cardiolipin Biosynthesis CL(i-15:0/18:2(9Z,11Z)/18:2(9Z,11Z)/24:0) (PW329951)

Organism: Mus musculus
Category: Metabolic
Propagated by homology from PW244114

Reactions among these elements:
1. Dihydroxyacetone phosphate + NADH => Glycerol 3-phosphate + NAD; catalysed by Glycerol-3-phosphate dehydrogenase [NAD(+)], cytoplasmic (Gpd1)
2. Isopentadecanoyl-CoA + Glycerol 3-phosphate => Coenzyme A + LysoPA(i-15:0/0:0); catalysed by Glycerol-3-phosphate acyltransferase

Proteins:
Glycerol-3-phosphate dehydrogenase [NAD(+)], cytoplasmic (Gpd1, P13707); Glycerol-3-phosphate dehydrogenase [NAD(+)], cytoplasmic (Gpd1, Q5DTS5); 1-Acyl-sn-glycerol-3-phosphate acyltransferase epsilon (Agpat5, Q9D1E8); 1-acyl-sn-glycerol-3-phosphate acyltransferase epsilon (Agpat5, Q8CGN6); Phosphatidate cytidylyltransferase 2 (Cds2, Q99L43); Phosphatidate cytidylyltransferase 2 (Cds2, Q6NSU1); CDP-diacylglycerol--glycerol-3-phosphate 3-phosphatidyltransferase, mitochondrial (Pgs1, Q8BHF7); CDP-diacylglycerol--glycerol-3-phosphate 3-phosphatidyltransferase, mitochondrial (Pgs1, Q8R4R7); Phosphatidylglycerophosphatase and protein-tyrosine phosphatase 1 (Ptpmt1, Q66GT5); Phosphatidylglycerophosphatase and protein-tyrosine phosphatase 1 (Ptpmt1, Q9D622); Glycerol-3-phosphate acyltransferase; Cardiolipin synthase

Genes in the diagram:
Gpam, Crls1

Metabolites:
(9Z,11Z)-Octadecadienoyl-CoA; CDP-DG(i-15:0/18:2(9Z,11Z)); Coenzyme A; Cytidine monophosphate; Cytidine triphosphate; Dihydroxyacetone phosphate; Glycerol 3-phosphate; Hydrogen Ion; Isopentadecanoyl-CoA; LysoPA(i-15:0/0:0); NAD; NADH; PG(16:0/16:0); Phosphate; Pyrophosphate; Water

Summary:
Cardiolipin (CL) is an important component of the inner mitochondrial membrane where it constitutes about 20% of the total lipid composition. It is essential for the optimal function of numerous enzymes that are involved in mitochondrial energy metabolism (Wikipedia). Cardiolipin biosynthesis occurs mainly in the mitochondria, but there also exists an alternative synthesis route for CDP-diacylglycerol that takes place in the endoplasmic reticulum. This second route may supplement this pathway. All membrane-localized enzymes are coloured dark green in the image. First, dihydroxyacetone phosphate (or glycerone phosphate) from glycolysis is used by the cytosolic enzyme glycerol-3-phosphate dehydrogenase [NAD(+)] to synthesize sn-glycerol 3-phosphate. Second, the mitochondrial outer membrane enzyme glycerol-3-phosphate acyltransferase esterifies an acyl-group to the sn-1 position of sn-glycerol 3-phosphate to form 1-acyl-sn-glycerol 3-phosphate (lysophosphatidic acid or LPA). Third, the enzyme 1-acyl-sn-glycerol-3-phosphate acyltransferase converts LPA into phosphatidic acid (PA or 1,2-diacyl-sn-glycerol 3-phosphate) by esterifying an acyl-group to the sn-2 position of the glycerol backbone. PA is then transferred to the inner mitochondrial membrane to continue cardiolipin synthesis. Fourth, magnesium-dependent phosphatidate cytidylyltransferase catalyzes the conversion of PA into CDP-diacylglycerol. Fifth, CDP-diacylglycerol--glycerol-3-phosphate 3-phosphatidyltransferase synthesizes phosphatidylglycerophosphate (PGP). Sixth, phosphatidylglycerophosphatase and protein-tyrosine phosphatase dephosphorylates PGP to form phosphatidylglycerol (PG). Last, cardiolipin synthase catalyzes the synthesis of cardiolipin by transferring a phosphatidyl group from a second CDP-diacylglycerol to PG. It requires a divalent metal cation cofactor.